One subsystem of Tepidimicrobiaceae_MAG_06__testmultiplegenomes_RAST_fbamodel_SEED_model (TheMEMOLab/SalmonMicrobialGenomeAtlas_SMGA), a genome-scale metabolic model of an organism or community that the file does not name: 4 reactions and 6 genes.
The model file names no subsystems; reactions are grouped by the subsystem or pathway that their identifiers have in BiGG, VMH, KEGG or MetaCyc, so a group may be only a fragment of its pathway.

reaction | equation | compartment | EC | gene rule | PMID
L histidine ammonia lyase urocanate forming | L-Histidine → NH3 + Urocanate | cytosol_0 | 4.3.1.3 | Tepidimicrobiaceae_MAG_06__testmultiplegenomes.RAST.CDS.1632 | -
4,5-Dihydro-4-oxo-5-imidazolepropanoate hydro-lyase | H+ + 4-Imidazolone-5-propanoate ⇌ H2O + Urocanate | cytosol_0 | 4.2.1.49 | Tepidimicrobiaceae_MAG_06__testmultiplegenomes.RAST.CDS.1633 | -
4-imidazolone-5-propanoate amidohydrolase | H2O + H+ + 4-Imidazolone-5-propanoate → N-Formimino-L-glutamate | cytosol_0 | 3.5.2.7 | Tepidimicrobiaceae_MAG_06__testmultiplegenomes.RAST.CDS.28 or Tepidimicrobiaceae_MAG_06__testmultiplegenomes.RAST.CDS.1115 | -
5-Formiminotetrahydrofolate:L-glutamate N-formiminotransferase | L-Glutamate + 5-Formiminotetrahydrofolate ⇌ Tetrahydrofolate + N-Formimino-L-glutamate | cytosol_0 | 2.1.2.5 | (Tepidimicrobiaceae_MAG_06__testmultiplegenomes.RAST.CDS.27 or Tepidimicrobiaceae_MAG_06__testmultiplegenomes.RAST.CDS.685) or (Tepidimicrobiaceae_MAG_06__testmultiplegenomes.RAST.CDS.27 or Tepidimicrobiaceae_MAG_06__testmultiplegenomes.RAST.CDS.685) | -

Genes: Tepidimicrobiaceae_MAG_06__testmultiplegenomes.RAST.CDS.1632, Tepidimicrobiaceae_MAG_06__testmultiplegenomes.RAST.CDS.28, Tepidimicrobiaceae_MAG_06__testmultiplegenomes.RAST.CDS.1115, Tepidimicrobiaceae_MAG_06__testmultiplegenomes.RAST.CDS.1633, Tepidimicrobiaceae_MAG_06__testmultiplegenomes.RAST.CDS.27, Tepidimicrobiaceae_MAG_06__testmultiplegenomes.RAST.CDS.685

Subsystem: Histidine metabolism